bin5.mdl (vicru93/Community-scale-metabolic-modelling-in-AD): genome-scale metabolic model of an organism or community that the file does not name
File bin5.mdl.xml in the GitHub repository vicru93/Community-scale-metabolic-modelling-in-AD.

The model has 753 reactions, 765 metabolites and 619 genes. Metabolites by compartment: cytosol 692, extracellular space 73.
The model file names no subsystems; reactions are grouped by the subsystem or pathway that their identifiers have in BiGG, VMH, KEGG or MetaCyc, so a group may be only a fragment of its pathway.

Subsystems (reactions, genes):
- Exchange and demand reactions: 75, 0
- Reactions with no subsystem: 71, 211
- Glycerophospholipid metabolism: 69, 11
- Pyrimidine metabolism: 44, 29
- Purine metabolism: 38, 33
- Fatty acid biosynthesis: 35, 21
- Transport: 32, 49
- Galactose metabolism: 19, 22
- Arginine and proline metabolism: 18, 22
- Glycolysis / Gluconeogenesis: 16, 35
- Porphyrin and chlorophyll metabolism: 15, 0
- Glycine, serine and threonine metabolism: 13, 27
- Lipopolysaccharide biosynthesis: 12, 2
- Terpenoid backbone biosynthesis: 11, 12
- Transport, Inner Membrane: 11, 14
- Histidine metabolism: 11, 2
- Ubiquinone and other terpenoid-quinone biosynthesis: 10, 1
- Cysteine and methionine metabolism: 9, 11
- Alanine, aspartate and glutamate metabolism: 9, 12
- Pentose phosphate pathway: 9, 16
- Nicotinate and nicotinamide metabolism: 9, 12
- One carbon pool by folate: 8, 7
- Alternate Carbon Metabolism: 7, 14
- Fatty acid elongation: 7, 1
- Pantothenate and CoA biosynthesis: 7, 6
- biotin biosynthesis I: 7, 7
- Pentose and glucuronate interconversions: 6, 12
- Starch and sucrose metabolism: 6, 12
- Cell Envelope Biosynthesis: 6, 4
- Valine, leucine and isoleucine degradation: 6, 5
- Valine, leucine and isoleucine biosynthesis: 6, 2
- Amino sugar and nucleotide sugar metabolism: 6, 5
- Inorganic Ion Transport and Metabolism: 6, 1
- Lysine biosynthesis: 6, 2
- Transport, extracellular: 6, 0
- Cofactor and Prosthetic Group Biosynthesis: 6, 0
- Peptidoglycan biosynthesis: 5, 4
- Methane metabolism: 4, 10
- Propanoate metabolism: 4, 8
- Transport, Mitochondrial: 4, 2
- Transport, Outer Membrane Porin: 4, 0
- Oxidative Phosphorylation: 3, 1
- Carbon fixation in photosynthetic organisms: 3, 8
- Citrate cycle (TCA cycle): 3, 10
- Vitamin B6 metabolism: 3, 3
- Phenylalanine, tyrosine and tryptophan biosynthesis: 3, 1
- Pyruvate metabolism: 3, 4
- Glycerolipid metabolism: 3, 8
- Nitrogen metabolism: 3, 0
- superpathway of chorismate metabolism: 3, 0
- D-Glutamine and D-glutamate metabolism: 3, 0
- Amino Acid Metabolism: 2, 2
- Murein Recycling: 2, 2
- Cysteine Metabolism: 2, 6
- Taurine and hypotaurine metabolism: 2, 2
- Phenylalanine metabolism: 2, 3
- Riboflavin metabolism: 2, 1
- Lipoic acid metabolism: 2, 2
- Murein Biosynthesis: 2, 2
- Biotin metabolism: 2, 1
- Lysine degradation: 2, 1
- Tryptophan metabolism: 2, 2
- Fructose and mannose metabolism: 2, 10
- Sulfur metabolism: 2, 1
- Thiamine metabolism: 2, 2
- Folate biosynthesis: 2, 1
- D-Alanine metabolism: 2, 0
- (aminomethyl)phosphonate degradation: 1, 2
- Streptomycin biosynthesis: 1, 2
- Fatty Acid Degradation: 1, 1
- Selenoamino acid metabolism: 1, 2
- Peptidoglycan Metabolism: 1, 2
- Purine and Pyrimidine Biosynthesis: 1, 4
- superoxide radicals degradation: 1, 2
- Glyoxylate and dicarboxylate metabolism: 1, 2
- rubber biosynthesis: 1, 2
- Butanoate metabolism: 1, 2
- Glutathione metabolism: 1, 2
- Methionine Metabolism: 1, 2
- aerobic respiration I (cytochrome c): 1, 1
- Nucleotide Metabolism: 1, 2
- beta-Alanine metabolism: 1, 2
- 9-decynoate biosynthesis: 1, 2
- sedoheptulose bisphosphate bypass: 1, 4
- Sphingolipid metabolism: 1, 2
- pyruvate fermentation to acetate and lactate I: 1, 6
- S-methyl-5'-thioadenosine degradation III: 1, 1
- ATP biosynthesis: 1, 8
- methylerythritol phosphate pathway I: 1, 2
- UDP-N-acetyl-beta-L-fucosamine biosynthesis: 1, 2
- Entner-Doudoroff pathway III (semi-phosphorylative): 1, 2
- thioredoxin pathway: 1, 4
- glycogen degradation I: 1, 2
- thiazole component of thiamine diphosphate biosynthesis I: 1, 3
- Nucleotide Salvage Pathway: 1, 0
- aminopropanol phosphate biosynthesis II: 1, 0
- Transport, Golgi Apparatus: 1, 0
- L-lysine degradation VII: 1, 0
- Citric Acid Cycle: 1, 0
- superpathway of (Kdo)2-lipid A biosynthesis: 1, 0
- Threonine and Lysine Metabolism: 1, 0
- Valine, leucine, and isoleucine metabolism: 1, 0
- L-lysine biosynthesis I: 1, 0
- Teichoic acid biosynthesis: 1, 0
- Fatty Acid Metabolism: 1, 0

Biomass reaction GramNegativeBiomass: 0.0121667 DNA + 0.544167 Protein + 0.191167 mRNA + 0.00160004 CoA + 0.00160004 ACP + 0.00160004 NAD + 0.00160004 NADP + 0.00160004 K+ + 0.00160004 Mg + 0.00160004 fe3 + 0.00160004 Ca2+ + 0.00160004 Cl- + 0.00160004 Co2+ + 0.00160004 Cu2+ + 0.00160004 FAD + 0.00160004 Fe2+ + 0.00160004 Mn2+ + 0.00160004 Sulfate + 0.00160004 Zn2+ + 0.00160004 Pyridoxal phosphate + 0.00160004 Riboflavin + 0.00160004 S-Adenosyl-L-methionine + 0.00160004 10-Formyltetrahydrofolate + 0.00160004 Tetrahydrofolate + 0.00160004 5-Methyltetrahydrofolate + 0.00160004 GSH + 0.00160004 Heme + 0.00160004 Siroheme + 0.00160004 Spermidine + 0.00160004 Putrescine + 0.00160004 TPP + 0.00160004 Ubiquinone-8 + 0.00160004 2-Demethylmenaquinone 8 + 0.00160004 Menaquinone 8 + 0.00160004 Calomide + 0.0248035 Stearoylcardiolipin (B. subtilis) + 0.0248035 Phosphatidylglycerol dioctadecanoyl + 0.0248035 phosphatidylethanolamine dioctadecanoyl + 0.0320793 Lauroyl-KDO2-lipid IV(A) + 0.0320793 Bactoprenyl diphosphate + 0.0320793 Peptidoglycan polymer (n subunits) + 40 ATP + 40 H2O => 0.00160004 apo-ACP + 39.9984 Phosphate + 0.00160004 Dimethylbenzimidazole + 0.00160004 Cobinamide + 0.0320793 Peptidoglycan polymer (n-1 subunits) + 40 ADP + 40 H+ + Biomass